One subsystem of AGORA2 Escherichia coli O104 H4 str Ec11 4984, a genome-scale metabolic model of Escherichia coli O104 H4 str Ec11 4984, version 2.01: 17 reactions and 23 genes.

1. galactose-6-phosphate isomerase, EC 5.3.1.26
   6-Phospho-D-galactose <-> D-Tagatose 6-phosphate  (cytosol)
   Genes: WP_000151732.1 or BAE68_RS18715

2. Galactitol-1-phosphate dehydrogenase, EC 1.1.1.251
   Galactitol 1-phosphate + NAD+ <-> H+ + NADH + D-Tagatose 6-phosphate  (cytosol)
   Genes: (BAE68_RS05185 or WP_000844245.1) or (BAE68_RS05185 or WP_000844245.1)

3. galactonate dehydratase, EC 4.2.1.6
   D-Galactonate -> 2-Dehydro-3-deoxy-D-galactonate + H2O  (cytosol)
   Genes: BAE68_RS14350 or BAE68_RS14350

4. 2-dehydro-3-deoxygalactonokinase, EC 2.7.1.58
   2-Dehydro-3-deoxy-D-galactonate + ATP -> 2-Dehydro-3-deoxy-D-galactonate 6-phosphate + ADP + H+  (cytosol)
   Genes: BAE68_RS14360

5. 2-dehydro-3-deoxy-6-phosphogalactonate aldolase, EC 4.1.2.21
   2-Dehydro-3-deoxy-D-galactonate 6-phosphate <-> Glyceraldehyde 3-phosphate + Pyruvate  (cytosol)
   Genes: BAE68_RS14355 or BAE68_RS10675

6. Tagatose-bisphosphate aldolase, EC 4.1.2.40
   D-Tagatose 1,6-biphosphate <-> Dihydroxyacetone phosphate + Glyceraldehyde 3-phosphate  (cytosol)
   Genes: BAE68_RS11090

7. galactitol-1-phosphate:NAD+ oxidoreductase
   Galactitol 1-phosphate + NAD+ <-> L-Tagatose 6-phosphate + NADH  (cytosol)
   Genes: BAE68_RS05185 or WP_000844245.1

8. 3-Ketolactose galactohydrolase
   3-Ketolactose + H2O <-> 3-Keto-beta-D-galactose + beta D-glucose  (cytosol)
   Genes: BAE68_RS20245

9. b-galactosidase, EC 3.2.1.23
   H2O + Lactose -> D-Galactose + D-glucose  (cytosol)
   Genes: BAE68_RS20245 or BAE68_RS20245

10. D-Galactose:NAD+ 1-oxidoreductase
   D-Galactose + H+ + NADH <-> galactitol + NAD+  (cytosol)
   Genes: WP_001058807.1

11. D-Galactose:NADP+ 1-Oxidoreductase, EC 1.1.1.21
   D-Galactose + H+ + NADPH <-> galactitol + NADP+  (cytosol)
   Genes: WP_001058807.1

12. Galactokinase, EC 2.7.1.6
   ATP + D-Galactose -> ADP + D-galactopyranose 1-phosphate + H+  (cytosol)
   Genes: BAE68_RS22240 or WP_000053415.1

13. Galactose-1-Phosphate Uridylyltransferase, EC 2.7.7.10, 2.7.7.64
   D-galactopyranose 1-phosphate + H+ + UTP <-> Diphosphate + UDP-D-galactose(2-)  (cytosol)
   Genes: BAE68_RS22245 or WP_000191531.1

14. UDPglucose 4-Epimerase, EC 5.1.3.2
   UDPglucose <-> UDP-D-galactose(2-)  (cytosol)
   Genes: WP_001265438.1 or BAE68_RS22250 or BAE68_RS04960

15. UDPglucose-Hexose-1-Phosphate Uridylyltransferase, EC 2.7.7.12
   D-galactopyranose 1-phosphate + UDPglucose <-> D-Glucose 1-phosphate + UDP-D-galactose(2-)  (cytosol)

16. UTP-Glucose-1-Phosphate Uridylyltransferase, EC 2.7.7.9
   D-Glucose 1-phosphate + H+ + UTP <-> Diphosphate + UDPglucose  (cytosol)
   Genes: WP_000718995.1 or BAE68_RS04955 or WP_000183060.1 or BAE68_RS25780

17. 1,4-Lactone hydroxyacylhydrolase
   1,4-Lactone + H2O <-> 4-Hydroxyacid + H+  (cytosol)
   Genes: WP_000635545.1

Subsystem: Galactose metabolism